Path2Models BMID000000142808: Aminoacyl-tRNA biosynthesis
Organism: Borrelia afzelii (strain PKo)
23 reactions and 24 genes.
The model assigns no subsystems; reactions are grouped by the KEGG pathway of their KEGG reaction, so a group may be only a fragment of its pathway. Arrows are two-way because the pipeline did not curate directions.

reaction | equation | compartment | EC | gene rule | PMID
MNXR55425_i: 10-Formyltetrahydrofolate:L-methionyl-tRNA N-formyltransferase | (6S)-5,6,7,8-tetrahydrofolate + N-formylmethionyl-tRNA(fMet) <=> 10-formyltetrahydrofolate(2-) + Met-tRNA(Met) | intracellular | 2.1.2.9 | BafPKo_0063 | -
MNXR48613_i: L-Methionine:tRNAMet ligase (AMP-forming) | H(+) + diphosphate(3-) + AMP + Met-tRNA(Met) <=> ATP + L-methionine zwitterion + tRNA(Met) | intracellular | 6.1.1.10 | BafPKo_0603 | -
MNXR55176_i: L-Cysteine:tRNA(Cys) ligase (AMP-forming) | H(+) + ATP + L-cysteine zwitterion + tRNA(Cys) <=> diphosphate(3-) + AMP + L-cysteinyl-tRNA(Cys) | intracellular | 6.1.1.16 | BafPKo_0616 | -
MNXR48752_i: L-glutamate:tRNA(Glu) ligase (AMP-forming) | ATP + L-glutamate + tRNA(Glu) <=> diphosphate(3-) + AMP + L-glutamyl-tRNA(Glu) | intracellular | 6.1.1.17, 6.1.1.24 | BafPKo_0371 | -
MNXR59559_i: Glu-tRNA(Gln):L-glutamine amido-ligase(ADP-forming) | H2O + ATP + L-glutamine zwitterion + L-glutamyl-tRNA(Glu) <=> 2 H(+) + ADP + L-glutamate + Gln-tRNA(Gln) + phosphate | intracellular | 6.3.5.7 | BafPKo_0341 or BafPKo_0342 or BafPKo_0343 | -
MNXR36000_i: Asp-tRNA(Asn):L-glutamine amido-ligase (ADP-forming) | H2O + ATP + L-glutamine zwitterion + L-aspartyl-tRNA(Asn) <=> 2 H(+) + ADP + L-glutamate + Asn-tRNA(Asn) + phosphate | intracellular | 6.3.5.6 | BafPKo_0341 or BafPKo_0342 or BafPKo_0343 | -
MNXR48605_i: L-Asparagine:tRNA(Asn) ligase (AMP-forming) | H(+) + diphosphate(3-) + AMP + Asn-tRNA(Asn) <=> L-asparagine zwitterion + ATP + tRNA(Asn) | intracellular | 6.1.1.22 | BafPKo_0099 | -
MNXR48610_i: L-Isoleucine:tRNA(Ile) ligase (AMP-forming) | H(+) + diphosphate(3-) + AMP + L-isoleucyl-tRNA(Ile) <=> L-isoleucine zwitterion + ATP + tRNA(Ile) | intracellular | 6.1.1.5 | BafPKo_0860 | -
MNXR48609_i: L-Histidine:tRNA(His) ligase (AMP-forming) | H(+) + diphosphate(3-) + AMP + L-histidyl-tRNA(His) <=> L-histidine zwitterion + ATP + tRNA(His) | intracellular | 6.1.1.21 | BafPKo_0133 | -
MNXR48614_i: L-Phenylalanine:tRNA(Ala) ligase (AMP-forming) | H(+) + diphosphate(3-) + AMP + L-phenylalanyl-tRNA(Phe) <=> ATP + tRNA(Phe) + L-phenylalanine | intracellular | 6.1.1.20 | BafPKo_0528 or BafPKo_0529 | -
MNXR48603_i: L-Arginine:tRNA(Arg) ligase (AMP-forming) | 2 H(+) + diphosphate(3-) + AMP + Arg-tRNA(Arg) <=> ATP + L-argininium(1+) + tRNA(Arg) | intracellular | 6.1.1.19 | BafPKo_0610 | -
MNXR48608_i: glycine:tRNA(Gly) ligase (AMP-forming) | H(+) + diphosphate(3-) + AMP + glycyl-tRNA(Gly) <=> glycine + ATP + tRNA(Gly) | intracellular | 6.1.1.14 | BafPKo_0370 | -
MNXR55086_i: L-Aspartate:tRNA(Asp) ligase (AMP-forming) | ATP + L-aspartate(1-) + tRNA(Asp) <=> diphosphate(3-) + AMP + L-aspartyl-tRNA(Asn) | intracellular | 6.1.1.12, 6.1.1.23 | BafPKo_0457 | -
MNXR48615_i: L-Serine:tRNA(Ser) ligase (AMP-forming) | H(+) + diphosphate(3-) + AMP + L-seryl-tRNA(Ser) <=> ATP + L-serine + tRNA(Ser) | intracellular | 6.1.1.11 | BafPKo_0228 | -
MNXR60695_i: L-serine:tRNASec ligase (AMP-forming) | H(+) + ATP + L-serine + tRNA(Sec) <=> diphosphate(3-) + AMP + L-seryl-tRNA(Sec) | intracellular | 6.1.1.11 | BafPKo_0228 | -
MNXR50045_i: L-Valine:tRNAVal ligase (AMP-forming) | H(+) + diphosphate(3-) + AMP + L-valyl-tRNA(Val) <=> L-valine zwitterion + ATP + tRNA(Val) | intracellular | 6.1.1.9 | BafPKo_0762 | -
MNXR39686_i: L-Alanine:tRNA(Ala) ligase (AMP-forming) | H(+) + diphosphate(3-) + AMP + Ala-tRNA(Ala) <=> ATP + L-alanine zwitterion + tRNA(Ala) | intracellular | 6.1.1.7 | BafPKo_0223 | -
MNXR55679_i: L-Lysine:tRNALys ligase (AMP-forming) | H(+) + ATP + L-lysinium(1+) + MNXM95609 <=> diphosphate(3-) + AMP + L-lysyl-tRNA(Lys) | intracellular | 6.1.1.6 | BafPKo_0683 | -
MNXR48611_i: L-Leucine:tRNA(Leu) ligase (AMP-forming) | H(+) + diphosphate(3-) + AMP + Leu-tRNA(Leu) <=> L-leucine zwitterion + ATP + tRNA(Leu) | intracellular | 6.1.1.4 | BafPKo_0253 | -
MNXR48616_i: L-Threonine:tRNA(Thr) ligase (AMP-forming) | H(+) + diphosphate(3-) + AMP + L-threonyl-tRNA(Thr) <=> L-threonine zwitterion + ATP + tRNA(Thr) | intracellular | 6.1.1.3 | BafPKo_0744 | -
MNXR48617_i: L-Tryptophan -tRNA(Trp) ligase (AMP-forming) | H(+) + diphosphate(3-) + AMP + L-tryptophyl-tRNA(Trp) <=> ATP + tRNA(Trp) + L-tryptophan zwitterion | intracellular | 6.1.1.2 | BafPKo_0005 | -
MNXR39679_i: L-Tyrosine:tRNA(Tyr) ligase (AMP-forming) | H(+) + diphosphate(3-) + AMP + L-tyrosyl-tRNA(Tyr) <=> ATP + L-tyrosine zwitterion + tRNA(Tyr) | intracellular | 6.1.1.1 | BafPKo_0369 | -
MNXR39691_i: L-proline:tRNA(Pro) ligase (AMP-forming) | H(+) + diphosphate(3-) + AMP + L-prolyl-tRNA(Pro) <=> L-proline + ATP + tRNA(Pro) | intracellular | 6.1.1.15 | BafPKo_0404 | -